# Prostate cancer - Pteropus vampyrus (Indian flying fox)
KEGG pathway pgig05215
Organism: Pteropus vampyrus (Indian flying fox) (Eukaryotes > Animals > Mammals > Chiroptera)
The steps and any description are KEGG's general ones. This genome's genes are matched to them by orthology.
Class: Human Diseases > Cancer: specific types

Interactions and regulation (reference wiring, genes placed by orthology)
* Key: -> activation, -| inhibition, => induced expression, =| repressed expression, --- binding, -+- dissociation, ..> indirect effect, -/- lost interaction, ... state change.
* 120583786 [GSTP] group (120583786 [GSTP], 120584749 [GSTP], 120584750 [GSTP], 120619747 [GSTP]) -/- 2-Amino-1-methyl-6-phenylimidazo[4,5-b]pyridine
* CDKN1B -/- the complex of CDK2 + CCNE2/CCNE1
* the complex of CDK2 + CCNE2/CCNE1 phosphorylates RB1
* PTEN -/- Phosphatidylinositol-3,4,5-trisphosphate
* NKX3-1 -/- AKT2/AKT1/AKT3
* AKT2/AKT1/AKT3 -> MDM2; CHUK/IKBKB/IKBKG; MTOR (phosphorylation)
* AKT2/AKT1/AKT3 -| CASP9; BAD; FOXO1; CDKN1A; CDKN1B; GSK3B (phosphorylation)
* CHUK/IKBKB/IKBKG phosphorylates NFKBIA
* MDM2 -| TP53
* GSK3B -| ATF4 group (ATF4, CREB1, CREB5, CREB3L4, CREB3L2, CREB3L1, CREB3, CREB3L3); CTNNB1 (phosphorylation)
* ATF4 group -| EP300/120620322 [EP300]
* EP300/120620322 [EP300] -/- TP53
* CTNNB1 -| EP300/120620322 [EP300]
* CTNNB1 -> TCF7 group (TCF7, TCF7L1, TCF7L2, LEF1)
* TCF7 group => CCND1
* E2F1 group (E2F1, E2F2, E2F3, 120596257 [transcription factor E2F2]) -+- RB1
* EGF group (EGF, PDGFA, PDGFB, INS, PDGFD, PDGFC, IGF1, TGFA) -> EGFR group (EGFR, FGFR1, PDGFRA, ERBB2, INSRR, IGF1R, PDGFRB, FGFR2)
* EGFR group -> PIK3CB group (PIK3CB, PIK3CD, PIK3CA, PIK3R2, PIK3R1, 120620206 [PIK3R1_2_3]); GRB2
* PIK3CB group -> PDPK1; AKT2/AKT1/AKT3 via Phosphatidylinositol-3,4,5-trisphosphate
* PDPK1 -> AKT2/AKT1/AKT3 (phosphorylation)
* GRB2 -> SOS2/SOS1
* SOS2/SOS1 -> HRAS/KRAS/NRAS
* HRAS/KRAS/NRAS -> BRAF/RAF1/ARAF
* BRAF/RAF1/ARAF -> MAP2K1/MAP2K2 (phosphorylation)
* MAP2K1/MAP2K2 -> MAPK1/MAPK3 (phosphorylation)
* MAPK1/MAPK3 ..> AR
* NFKB1/RELA -+- NFKBIA
* NFKB1/RELA => BCL2
* Dihydrotestosterone -> the complex of AR + HSP90AB1/HSP90AA1/HSP90B1
* the complex of AR + HSP90AB1/HSP90AA1/HSP90B1 -> AR
* Testosterone -> the complex of AR + HSP90AB1/HSP90AA1/HSP90B1
* Progesterone/Flutamide/Estradiol-17beta -> the complex of AR + HSP90AB1/HSP90AA1/HSP90B1

Genes
* PIK3CB (120582132): phosphatidylinositol 4,5-bisphosphate 3-kinase catalytic subunit beta isoform isoform X1 [K00922; EC 2.7.1.153]
* PIK3CD (120585845): LOW QUALITY PROTEIN: phosphatidylinositol 4,5-bisphosphate 3-kinase catalytic subunit delta isoform [K00922; EC 2.7.1.153]
* PIK3CA (120596984): LOW QUALITY PROTEIN: phosphatidylinositol 4,5-bisphosphate 3-kinase catalytic subunit alpha isoform [K00922; EC 2.7.1.153]
* PTEN (120609356): phosphatidylinositol 3,4,5-trisphosphate 3-phosphatase and dual-specificity protein phosphatase PTEN isoform X1 [K01110; EC 3.1.3.16, 3.1.3.48, 3.1.3.67]
* PLAT (120595519): tissue plasminogen activator [K01343; EC 3.4.21.68]
* PLAU (120609551): urokinase-type plasminogen activator [K01348; EC 3.4.21.73]
* 120599686: matrix metalloproteinase-3 (stromelysin 1, progelatinase) [K01394; EC 3.4.24.17]
* MMP9 (120603391): matrix metalloproteinase-9 [K01403; EC 3.4.24.35]
* CTNNB1 (120582202): catenin beta-1 [K02105]
* BAD (120600645): bcl2-associated agonist of cell death [K02158]
* BCL2 (120584396): apoptosis regulator Bcl-2 [K02161]
* CDK2 (120604889): cyclin-dependent kinase 2 isoform X1 [K02206; EC 2.7.11.22]
* NFKB1 (120591230): nuclear factor NF-kappa-B p105 subunit isoform X1 [K02580]
* TCF7 (120581289): transcription factor 7 isoform X1 [K02620]
* PIK3R2 (120606549): phosphatidylinositol 3-kinase regulatory subunit beta [K02649]
* PIK3R1 (120608247): phosphatidylinositol 3-kinase regulatory subunit alpha isoform X1 [K02649]
* 120620206: phosphoinositide-3-kinase regulatory subunit alpha/beta/delta [K02649]
* HRAS (120584662): GTPase HRas isoform X1 [K02833]
* GSK3B (120586669): glycogen synthase kinase-3 beta isoform X1 [K03083; EC 2.7.11.26]
* SOS2 (120604448): son of sevenless homolog 2 [K03099]
* SOS1 (120621751): son of sevenless homolog 1 isoform X1 [K03099]
* HSP90AB1 (120596182): heat shock protein HSP 90-beta [K04079]
* HSP90AA1 (120619712): heat shock protein HSP 90-alpha [K04079]
* EGF (120591156): pro-epidermal growth factor [K04357]
* PDGFA (120615920): platelet-derived growth factor subunit A isoform X1 [K04359]
* EGFR (120602477): epidermal growth factor receptor [K04361; EC 2.7.10.1]
* FGFR1 (120595650): fibroblast growth factor receptor 1 isoform X1 [K04362; EC 2.7.10.1]
* PDGFRA (120588066): platelet-derived growth factor receptor alpha isoform X1 [K04363; EC 2.7.10.1]
* GRB2 (120600272): growth factor receptor-bound protein 2 [K04364]
* BRAF (120601203): serine/threonine-protein kinase B-raf isoform X1 [K04365; EC 2.7.11.1]
* RAF1 (120621476): RAF proto-oncogene serine/threonine-protein kinase isoform X1 [K04366; EC 2.7.11.1]
* MAP2K1 (120604492): dual specificity mitogen-activated protein kinase kinase 1 isoform X1 [K04368; EC 2.7.12.2]
* MAP2K2 (120615382): dual specificity mitogen-activated protein kinase kinase 2 isoform X1 [K04369; EC 2.7.12.2]
* MAPK1 (120606851): mitogen-activated protein kinase 1 isoform X1 [K04371; EC 2.7.11.24]
* MAPK3 (120620121): LOW QUALITY PROTEIN: mitogen-activated protein kinase 3 [K04371; EC 2.7.11.24]
* ATF4 (120602997): cyclic AMP-dependent transcription factor ATF-4 [K04374]
* IL1R2 (120584447): interleukin-1 receptor type 2 isoform X1 [K04387]
* CASP9 (120585783): caspase-9 [K04399; EC 3.4.22.62]
* TP53 (120589680): cellular tumor antigen p53 isoform X1 [K04451]
* AKT2 (120595669): RAC-beta serine/threonine-protein kinase isoform X1 [K04456; EC 2.7.11.1]
* AKT1 (120613959): RAC-alpha serine/threonine-protein kinase isoform X1 [K04456; EC 2.7.11.1]
* AKT3 (120619079): RAC-gamma serine/threonine-protein kinase isoform X1 [K04456; EC 2.7.11.1]
* CHUK (120609204): inhibitor of nuclear factor kappa-B kinase subunit alpha isoform X1 [K04467; EC 2.7.11.10]
* TCF7L1 (120594603): transcription factor 7-like 1 [K04490]
* TCF7L2 (120609085): transcription factor 7-like 2 isoform X1 [K04491]
* LEF1 (120591231): lymphoid enhancer-binding factor 1 isoform X1 [K04492]
* EP300 (120602971): histone acetyltransferase p300 isoform X1 [K04498; EC 2.3.1.48]
* 120620322: LOW QUALITY PROTEIN: CREB-binding protein [K04498; EC 2.3.1.48]
* CCND1 (120584714): G1/S-specific cyclin-D1 [K04503]
* INS (120584612): insulin [K04526]
* GRM1 (120589402): metabotropic glutamate receptor 1 isoform X1 [K04603]
* GRM5 (120590530): metabotropic glutamate receptor 5 isoform X1 [K04604]
* NFKBIA (120620765): NF-kappa-B inhibitor alpha [K04734]
* RELA (120584840): transcription factor p65 [K04735]
* ERBB2 (120611190): receptor tyrosine-protein kinase erbB-2 [K05083; EC 2.7.10.1]
* INSRR (120606119): insulin receptor-related receptor [K05086; EC 2.7.10.1]
* IGF1R (120587362): insulin-like growth factor 1 receptor [K05087; EC 2.7.10.1]
* PDGFRB (120581545): platelet-derived growth factor receptor beta isoform X1 [K05089; EC 2.7.10.1]
* FGFR2 (120608860): fibroblast growth factor receptor 2 isoform X1 [K05093; EC 2.7.10.1]
* PDGFD (120599685): platelet-derived growth factor D isoform X1 [K05450]
* PDGFC (120613440): platelet-derived growth factor C isoform X1 [K05450]
* IGF1 (120614955): insulin-like growth factor I isoform X1 [K05459]
* CREB1 (120587583): cyclic AMP-responsive element-binding protein 1 isoform X1 [K05870]
* PDPK1 (120620273): 3-phosphoinositide-dependent protein kinase 1 isoform X1 [K06276; EC 2.7.11.1]
* RB1 (120583848): retinoblastoma-associated protein [K06618]
* E2F3 (120605571): transcription factor E2F3 isoform X1 [K06620]
* CDKN1B (120613734): cyclin-dependent kinase inhibitor 1B [K06624]
* CDKN1A (120597553): cyclin-dependent kinase inhibitor 1 [K06625]
* CCNE2 (120605475): G1/S-specific cyclin-E2 isoform X1 [K06626]
* CCNE1 (120617212): G1/S-specific cyclin-E1 isoform X1 [K06626]
* MDM2 (120605043): E3 ubiquitin-protein ligase Mdm2 [K06643; EC 2.3.2.27]
* FOXO1 (120583890): forkhead box protein O1 [K07201]
* MTOR (120585826): serine/threonine-protein kinase mTOR [K07203; EC 2.7.11.1]
* IKBKB (120595665): inhibitor of nuclear factor kappa-B kinase subunit beta isoform X1 [K07209; EC 2.7.11.10]
* IKBKG (120605919): NF-kappa-B essential modulator isoform X1 [K07210]
* KRAS (120618351): GTPase KRas isoform X1 [K07827]
* NRAS (120585069): GTPase NRas isoform X1 [K07828]
* AR (120599635): androgen receptor [K08557]
* TGFA (120594411): protransforming growth factor alpha isoform X1 [K08774]
* ARAF (120605533): serine/threonine-protein kinase A-Raf [K08845; EC 2.7.11.1]
* CREB5 (120602391): cyclic AMP-responsive element-binding protein 5 isoform X1 [K09047]
* CREB3L4 (120592160): cyclic AMP-responsive element-binding protein 3-like protein 4 [K09048]
* CREB3L2 (120601151): LOW QUALITY PROTEIN: cyclic AMP-responsive element-binding protein 3-like protein 2 [K09048]
* CREB3L1 (120606645): cyclic AMP-responsive element-binding protein 3-like protein 1 isoform X1 [K09048]
* CREB3 (120612863): cyclic AMP-responsive element-binding protein 3 isoform X1 [K09048]
* CREB3L3 (120615385): cyclic AMP-responsive element-binding protein 3-like protein 3 [K09048]
* ZEB1 (120584116): zinc finger homeobox protein 1 [K09299]
* NKX3-1 (120606453): homeobox protein Nkx-3.1 [K09348]
* E2F2 (120596256): LOW QUALITY PROTEIN: transcription factor E2F2 [K09389]
* 120596257: transcription factor E2F2 [K09389]
* ERG (120598525): transcriptional regulator ERG [K09435]
* HSP90B1 (120614942): endoplasmin [K09487]
* TMPRSS2 (120598749): transmembrane protease serine 2 [K09633; EC 3.4.21.122]
* SRD5A2 (120621802): 3-oxo-5-alpha-steroid 4-dehydrogenase 2 [K12344; EC 1.3.1.22]
* 120590300: folate receptor beta [K13649]
* 120590301: folate receptor alpha-like isoform X1 [K13649]
* FOLH1B (120590541): putative N-acetylated-alpha-linked acidic dipeptidase isoform X1 [K14592; EC 3.4.17.21]
* SLC19A1 (120616392): solute carrier family 19 (folate transporter), member 1 [K14609]
* SLC46A1 (120620950): MFS transporter, PCFT/HCP family, solute carrier family 46 (folate transporter), member 1 [K14613]
* ETV5 (120592838): ets translocation variant 5 [K15593]
* SPINT1 (120587168): Kunitz-type protease inhibitor 1 [K15619]
* PDGFB (120603004): platelet-derived growth factor subunit B isoform X1 [K17386]
* E2F1 (120603555): transcription factor E2F1 isoform X1 [K17454]
* 120583786: LOW QUALITY PROTEIN: glutathione S-transferase P-like [K23790; EC 2.5.1.18]
* 120584749: glutathione S-transferase P isoform X1 [K23790; EC 2.5.1.18]
* 120584750: glutathione S-transferase P-like isoform X1 [K23790; EC 2.5.1.18]
* 120619747: LOW QUALITY PROTEIN: glutathione S-transferase P-like [K23790; EC 2.5.1.18]
